Model Exported from COBRA Toolbox (hongzhonglu/yeast_GEM_multi_omics_analysis): Lysine metabolism
Organism: Saccharomyces cerevisiae S288C
9 reactions and 13 genes.

1. 2-aminoadipate transaminase
   2-oxoadipic acid + L-glutamate <=> 2-oxoglutarate + L-2-aminoadipate  (cytoplasm)
   Genes: YER152C or ARO8 [YGL202W] or BNA3 [YJL060W]

2. L-aminoadipate-semialdehyde dehydrogenase (NADPH)
   ATP + H+ + L-2-aminoadipate + NADPH => AMP + diphosphate + L-allysine + NADP(+)  (cytoplasm)
   Genes: LYS2 [YBR115C] and LYS5 [YGL154C]

3. saccharopine dehydrogenase (NADP, L-glutamate forming)
   H+ + L-allysine + L-glutamate + NADPH => H2O + L-saccharopine + NADP(+)  (cytoplasm)
   Genes: LYS9 [YNR050C]

4. saccharopine dehydrogenase (NAD, L-lysine forming)
   H2O + L-saccharopine + NAD => 2-oxoglutarate + H+ + L-lysine + NADH  (cytoplasm)
   Genes: LYS1 [YIR034C]

5. 2-methylcitrate dehydratase
   homocitrate <=> but-1-ene-1,2,4-tricarboxylic acid + H2O  (cytoplasm)
   Genes: LYS4 [YDR234W]
   Note: MetaNetX ID curated (PR #220)

6. homoacontinate hydratase
   but-1-ene-1,2,4-tricarboxylic acid + H2O <=> homoisocitrate  (cytoplasm)
   Genes: ACO2 [YJL200C] or LYS4 [YDR234W]

7. homoisocitrate dehydrogenase
   homoisocitrate + NAD => 2-oxoadipic acid + CO2 + NADH  (cytoplasm)
   Genes: LYS12 [YIL094C]
   Note: model.S(606,430) curated (PR #222)

8. S-Adenosyl-L-methionine:histone-L-lysine N6-methyltransferase
   S-adenosyl-L-methionine + L-lysine-[histone] <=> H+ + S-adenosyl-L-homocysteine + N6-methyl-L-lysine-[histone]  (cytoplasm)
   Genes: SET1 [YHR119W] or DOT1 [YDR440W] or SET2 [YJL168C]
   Note: added after new annotation (PR #142)

9. citrate hydroxymutase
   citrate <=> isocitrate  (cytoplasm)
   Genes: ACO2 [YJL200C]
   Note: added after new annotation (PR #142)